One subsystem of AGORA2 Escherichia coli 541 1, a genome-scale metabolic model of Escherichia coli 541 1, version 2.01: 20 reactions and 16 genes.

1. 1-deoxy-D-xylulose 5-phosphate synthase, EC 4.1.3.37
   Glyceraldehyde 3-phosphate + H+ + Pyruvate → CO2 + 1-deoxy-D-xylulose 5-phosphate  (cytosol)
   Genes: 752786.3.1482.peg

2. 1-deoxy-D-xylulose reductoisomerase, reversible, EC 1.1.1.267
   1-deoxy-D-xylulose 5-phosphate + H+ + NADPH ⇌ 2-C-methyl-D-erythritol 4-phosphate + NADP+  (cytosol)
   Genes: EC5411_RS10395 or WP_000811923.1

3. 2-C-methyl-D-erythritol 4-phosphate cytidylyltransferase, EC 2.7.7.60
   2-C-methyl-D-erythritol 4-phosphate + CTP + H+ → 4-(cytidine 5-diphospho)-2-C-methyl-D-erythritol + Diphosphate  (cytosol)
   Genes: EC5411_RS20960 or WP_000246138.1

4. 4-(cytidine 5-diphospho)-2-C-methyl-D-erythritol kinase, EC 2.7.1.148
   4-(cytidine 5-diphospho)-2-C-methyl-D-erythritol + ATP → 2-phospho-4-(cytidine 5-diphospho)-2-C-methyl-D-erythritol + ADP + H+  (cytosol)
   Genes: EC5411_RS15320

5. 2-C-methyl-D-erythritol 2,4-cyclodiphosphate synthase, EC 4.6.1.12
   2-phospho-4-(cytidine 5-diphospho)-2-C-methyl-D-erythritol → 2-C-methyl-D-erythritol 2,4-cyclodiphosphate + CMP  (cytosol)
   Genes: EC5411_RS20965 or WP_001219242.1

6. 2C-methyl-D-erythritol 2,4 cyclodiphosphate dehydratase, EC 1.17.7.1
   2-C-methyl-D-erythritol 2,4-cyclodiphosphate + NADH → 1-hydroxy-2-methyl-2-(E)-butenyl 4-diphosphate + H2O + NAD+  (cytosol)
   Genes: EC5411_RS01860

7. 1-hydroxy-2-methyl-2-(E)-butenyl 4-diphosphate reductase (dmpp), EC 1.17.1.2
   1-hydroxy-2-methyl-2-(E)-butenyl 4-diphosphate + H+ + NADH → Dimethylallyl diphosphate + H2O + NAD+  (cytosol)
   Genes: WP_001166405.1 or EC5411_RS09700

8. Dimethylallyl-diphosphate:aspulvinone-E dimethylallyltransferase
   Aspulvinone E + 2 Dimethylallyl diphosphate ⇌ Aspulvinone H + 2 Diphosphate  (cytosol)
   Genes: EC5411_RS07380

9. 4-hydroxy-3-methylbut-2-enyl diphosphate reductase (NADP), reversible, EC 1.17.1.2
   1-hydroxy-2-methyl-2-(E)-butenyl 4-diphosphate + H+ + NADPH ⇌ Dimethylallyl diphosphate + H2O + NADP+  (cytosol)
   Genes: WP_001166405.1 or EC5411_RS09700

10. dimethylallyl-diphosphate:leachianone-G 2-dimethylallyltransferase
   Dimethylallyl diphosphate + Leachianone G ⇌ Diphosphate + Sophoraflavanone G  (cytosol)
   Genes: EC5411_RS08245

11. dimethylallyl-diphosphate:naringenin 8-dimethylallyltransferase
   Dimethylallyl diphosphate + Naringenin ⇌ Flavaprenin + Diphosphate  (cytosol)
   Genes: EC5411_RS17915

12. 1-hydroxy-2-methyl-2-(E)-butenyl 4-diphosphate reductase (ipdp), EC 1.17.1.2
   1-hydroxy-2-methyl-2-(E)-butenyl 4-diphosphate + H+ + NADH → H2O + Isopentenyl diphosphate + NAD+  (cytosol)
   Genes: WP_001166405.1 or EC5411_RS09700

13. geranylgeranyltranstransferase, EC 2.5.1.81
   2-trans,6-trans,10-trans-geranylgeranyl diphosphate(3-) + Isopentenyl diphosphate → all-trans-Pentaprenyl diphosphate + Diphosphate  (cytosol)
   Genes: EC5411_RS18685

14. trans-pentaprenyltranstransferase, EC 2.5.1.90
   Isopentenyl diphosphate + all-trans-Pentaprenyl diphosphate → all-trans-Hexaprenyl diphosphate + Diphosphate  (cytosol)
   Genes: EC5411_RS18685

15. trans-hexaprenyltranstransferase, EC 2.5.1.30
   all-trans-Hexaprenyl diphosphate + Isopentenyl diphosphate → all-trans-Heptaprenyl diphosphate + Diphosphate  (cytosol)
   Genes: EC5411_RS18685

16. all-trans-Heptaprenyltransferase, EC 2.5.1.90
   all-trans-Heptaprenyl diphosphate + Isopentenyl diphosphate → all-trans-Octaprenyl diphosphate + Diphosphate  (cytosol)
   Genes: EC5411_RS18685

17. prenyl transferase, EC 2.5.1.30
   Farnesyl diphosphate + 4 Isopentenyl diphosphate → all-trans-Heptaprenyl diphosphate + 4 Diphosphate  (cytosol)

18. isopentenyl-diphosphateNAD(P)+ oxidoreductase, EC 1.17.1.2
   1-hydroxy-2-methyl-2-(E)-butenyl 4-diphosphate + H+ + NADPH → H2O + Isopentenyl diphosphate + NADP+  (cytosol)
   Genes: EC5411_RS09700 or WP_001166405.1

19. S-prenyl-L-cysteine:oxygen oxidoreductase
   H2O + O2 + Prenyl-L-cysteine → L-cysteine + Hydrogen peroxide + Prenal  (cytosol)
   Genes: WP_001295196.1

20. solanesyl-diphosphate:4-hydroxybenzoate nonaprenyltransferase
   4-hydroxybenzoate + all-trans-Nonaprenyl diphosphate; solanesyl diphosphate ⇌ Nonaprenyl-4-hydroxybenzoate + Diphosphate  (cytosol)
   Genes: EC5411_RS07380

Subsystem: Terpenoid backbone biosynthesis